Lactobacillus rhamnosus strain GR-1 (Tjmoutinho/Lactobacillus): genome-scale metabolic model of Lacticaseibacillus rhamnosus
File 47715.331.xml in the GitHub repository Tjmoutinho/Lactobacillus.

The model has 1115 reactions, 1163 metabolites and 631 genes. Metabolites by compartment: cytosol 1058, extracellular 105.
The model file names no subsystems; reactions are grouped by the subsystem or pathway that their identifiers have in BiGG, VMH, KEGG or MetaCyc, so a group may be only a fragment of its pathway.

Subsystems (reactions, genes):
- Reactions with no subsystem: 296, 225
- Transport: 112, 109
- Exchange and demand reactions: 106, 0
- Purine metabolism: 52, 43
- Pyrimidine metabolism: 45, 39
- Glycolysis / Gluconeogenesis: 23, 33
- Glycine, serine and threonine metabolism: 20, 23
- Pentose phosphate pathway: 18, 24
- Pentose and glucuronate interconversions: 17, 17
- Galactose metabolism: 16, 34
- Histidine metabolism: 15, 20
- Amino sugar and nucleotide sugar metabolism: 15, 18
- Porphyrin and chlorophyll metabolism: 14, 3
- Starch and sucrose metabolism: 12, 19
- Arginine and proline metabolism: 12, 8
- Alanine, aspartate and glutamate metabolism: 12, 13
- Fatty acid biosynthesis: 12, 5
- One carbon pool by folate: 11, 7
- Pantothenate and CoA biosynthesis: 10, 6
- Glycerophospholipid metabolism: 10, 9
- Pyruvate metabolism: 10, 19
- Nicotinate and nicotinamide metabolism: 10, 9
- Terpenoid backbone biosynthesis: 9, 10
- Cysteine and methionine metabolism: 9, 12
- Fructose and mannose metabolism: 9, 17
- Lysine biosynthesis: 8, 6
- Propanoate metabolism: 8, 11
- Glyoxylate and dicarboxylate metabolism: 8, 9
- Peptidoglycan biosynthesis: 7, 5
- Thiamine metabolism: 7, 9
- Naphthalene degradation: 7, 3
- Ubiquinone and other terpenoid-quinone biosynthesis: 7, 6
- Primary bile acid biosynthesis: 6, 2
- Vitamin B6 metabolism: 6, 4
- Phenylalanine, tyrosine and tryptophan biosynthesis: 6, 7
- Fatty acid elongation: 6, 1
- Inositol phosphate metabolism: 6, 6
- Anthocyanin biosynthesis: 6, 1
- Glutathione metabolism: 5, 6
- Streptomycin biosynthesis: 5, 5
- Sphingolipid metabolism: 4, 3
- Atrazine degradation: 4, 2
- Retinol metabolism: 4, 3
- Valine, leucine and isoleucine degradation: 4, 2
- Folate biosynthesis: 4, 2
- Tryptophan metabolism: 4, 3
- Methane metabolism: 3, 8
- Phenylalanine metabolism: 3, 6
- Citrate cycle (TCA cycle): 3, 2
- Glycerolipid metabolism: 3, 5
- Taurine and hypotaurine metabolism: 3, 4
- Geraniol degradation: 3, 1
- Riboflavin metabolism: 3, 2
- Carbon fixation in photosynthetic organisms: 3, 6
- Chloroalkane and chloroalkene degradation: 3, 3
- Drug metabolism - cytochrome P450: 3, 2
- Butanoate metabolism: 3, 4
- D-Glutamine and D-glutamate metabolism: 3, 3
- Limonene and pinene degradation: 2, 1
- glycerol-3-phosphate to cytochrome bo oxidase electron transfer: 2, 1
- beta-Alanine metabolism: 2, 3
- Fatty Acid Degradation: 2, 3
- Steroid biosynthesis: 2, 2
- Arachidonic acid metabolism: 2, 1
- Ether lipid metabolism: 2, 1
- Ascorbate and aldarate metabolism: 2, 3
- Polycyclic aromatic hydrocarbon degradation: 2, 1
- Lysine degradation: 2, 1
- D-Alanine metabolism: 2, 2
- Carotenoid biosynthesis: 2, 2
- Glycosphingolipid biosynthesis - ganglio series: 2, 2
- Benzoate degradation: 2, 2
- long-chain fatty acid activation: 2, 1
- Drug metabolism - other enzymes: 2, 2
- Tyrosine metabolism: 2, 4
- glycine betaine biosynthesis IV (from glycine): 2, 0
- superpathway of chorismate metabolism: 2, 0
- S-adenosyl-L-methionine cycle I: 1, 1
- superpathway of purines degradation in plants: 1, 1
- superpathway of (Kdo)2-lipid A biosynthesis: 1, 1
- (aminomethyl)phosphonate degradation: 1, 1
- Phosphonate and phosphinate metabolism: 1, 1
- 2-deoxy-D-glucose 6-phosphate degradation: 1, 1
- pyruvate fermentation to opines: 1, 1
- fructan biosynthesis: 1, 2
- glycerol degradation I: 1, 2
- citrate lyase activation: 1, 1
- Clavulanic acid biosynthesis: 1, 1
- Aminobenzoate degradation: 1, 1
- Synthesis and degradation of ketone bodies: 1, 1
- Lipoic acid metabolism: 1, 1
- succinoglycan biosynthesis: 1, 2
- Selenocompound metabolism: 1, 2
- Flavone and flavonol biosynthesis: 1, 1
- rubber biosynthesis: 1, 1
- Nitrogen metabolism: 1, 1
- sophoraflavanone G biosynthesis: 1, 1
- glycerol degradation V: 1, 3
- heterolactic fermentation: 1, 2
- ATP biosynthesis: 1, 5
- Lipopolysaccharide biosynthesis: 1, 1
- superpathway of methylglyoxal degradation: 1, 2
- aerobic respiration I (cytochrome c): 1, 1
- dibenzothiophene desulfurization: 1, 3
- lactose degradation II: 1, 1
- Cyanoamino acid metabolism: 1, 1
- ophiobolin F biosynthesis: 1, 3
- Metabolism of xenobiotics by cytochrome P450: 1, 2
- vicianin bioactivation: 1, 3
- L-lysine biosynthesis V: 1, 1
- superpathway of cytosolic glycolysis (plants), pyruvate dehydrogenase and TCA cycle: 1, 1
- Styrene degradation: 1, 1
- C5-Branched dibasic acid metabolism: 1, 1
- sedoheptulose bisphosphate bypass: 1, 2
- pentose phosphate pathway (oxidative branch) I: 1, 1
- 2'-deoxymugineic acid phytosiderophore biosynthesis: 1, 1
- superpathway of pentose and pentitol degradation: 1, 1
- L-leucine degradation I: 1, 0
- enterobacterial common antigen biosynthesis: 1, 0
- poly(ribitol phosphate) wall teichoic acid biosynthesis I (B. subtilis): 1, 0
- L-isoleucine degradation I: 1, 0

Biomass reaction GramPositiveBiomass auto biomass: 41.2914 ATP + 0.00793966 NAD + 0.00793966 NADP + 0.00793966 CoA + 0.00793966 FAD + 0.00793966 Pyridoxal phosphate + 0.00793966 S-Adenosyl-L-methionine + 0.261005 L-Glutamate + 0.00793966 Heme + 0.00793966 Mn2+ + 0.409331 Glycine + 0.00793966 Zn2+ + 0.267561 L-Alanine + 0.0424026 GTP + 0.323695 L-Lysine + 0.148326 L-Aspartate + 0.00793966 GSH + 0.00793966 Sulfate + 0.193398 L-Arginine + 0.0261242 CTP + 0.261005 L-Glutamine + 0.216753 L-Serine + 0.00793966 TPP + 0.00793966 Cu2+ + 0.113498 L-Methionine + 0.0282247 UTP + 0.00793966 Ca2+ + 0.0544956 L-Tryptophan + 0.176189 L-Phenylalanine + 41.257 H+ + 0.11104 L-Tyrosine + 0.056954 L-Cysteine + 0.00793966 Tetrahydrofolate + 0.00793966 Cl- + 0.34746 L-Leucine + 0.0143374 dATP + 0.00793966 Putrescine + 0.0819482 L-Histidine + 0.161028 L-Proline + 0.148326 L-Asparagine + 0.00793966 Co2+ + 0.307716 L-Valine + 0.186842 L-Threonine + 0.00793966 Calomide + 0.00793966 10-Formyltetrahydrofolate + 0.00793966 K+ + 0.00793966 Riboflavin + 0.0125369 dGTP + 0.00793966 Mg + 0.00793966 Spermidine + 0.270429 L-Isoleucine + 0.00793966 5-Methyltetrahydrofolate + 0.0125369 dCTP + 0.0143374 TTP + 0.00793966 Siroheme + 0.00180606 Bactoprenyl diphosphate + 0.00793966 Fe2+ + 0.00793966 fe3 + 0.00180606 tcam + 0.00793966 ACP + 0.00793966 2-Demethylmenaquinone 8 + 0.00793966 Menaquinone 8 + 0.00858713 phosphatidylethanolamine dioctadecanoyl + 0.00858713 Phosphatidylglycerol dioctadecanoyl + 0.00793966 Ubiquinone-8 + 0.00180606 Peptidoglycan polymer (n subunits) + 0.00180606 glycerol teichoic acid (n=45), linked, unsubstituted + 0.00180606 glycerol teichoic acid (n=45), linked, D-ala substituted + 0.00180606 glycerol teichoic acid (n=45), linked, glucose substituted + 0.00858713 Diisoheptadecanoylphosphatidylethanolamine + 0.00858713 Dianteisoheptadecanoylphosphatidylethanolamine + 0.00858713 Diisoheptadecanoylphosphatidylglycerol + 0.00858713 Dianteisoheptadecanoylphosphatidylglycerol + 0.00180606 Stearoyllipoteichoic acid (n=24), linked, unsubstituted + 0.00180606 Isoheptadecanoyllipoteichoic acid (n=24), linked, unsubstituted + 0.00180606 Anteisoheptadecanoyllipoteichoic acid (n=24), linked, unsubstituted + 0.00180606 Stearoyllipoteichoic acid (n=24), linked, glucose substituted + 0.00180606 Isoheptadecanoyllipoteichoic acid (n=24), linked, glucose substituted + 0.00180606 Anteisoheptadecanoyllipoteichoic acid (n=24), linked, glucose substituted + 0.00180606 Stearoyllipoteichoic acid (n=24), linked, N-acetyl-D-glucosamine + 0.00180606 Isoheptadecanoyllipoteichoic acid (n=24), linked, N-acetyl-D-glucosamine + 0.00180606 Anteisoheptadecanoyllipoteichoic acid (n=24), linked, N-acetyl-D-glucosamine + 0.00180606 Stearoyllipoteichoic acid (n=24), linked, D-alanine substituted + 0.00180606 Isoheptadecanoyllipoteichoic acid (n=24), linked, D-alanine substituted + 0.00180606 Anteisoheptadecanoyllipoteichoic acid (n=24), linked, D-alanine substituted + 0.00858713 Stearoylcardiolipin (B. subtilis) + 0.00858713 Isoheptadecanoylcardiolipin (B. subtilis) + 0.00858713 Anteisoheptadecanoylcardiolipin (B. subtilis) + Protein biosynthesis + DNA replication + RNA transcription => 45.354 H2O + 41.257 ADP + 41.2491 Phosphate + 0.184895 PPi + 0.00793966 Dimethylbenzimidazole + 0.00793966 Cobinamide + Biomass + 0.00793966 apo-ACP + 0.00722423 Peptidoglycan polymer (n-1 subunits)